A KEGG organism pathway
Organism: Bacillus thuringiensis HD-771 (Prokaryotes > Bacteria > Bacilli > Bacillus)
Projected from a reference pathway through KEGG orthologs, so not all of it need apply to this organism.

Reaction sequence 1:
1) UMP <=> UDP. ATP + UMP <=> ADP + UDP (R00158, EC 2.7.4.22). Catalysed by uridylate kinase: pyrH (BTG_00125), pyrH (BTG_11745).
2) UDP <=> UTP. ATP + UDP <=> ADP + UTP (R00156, EC 2.7.4.6). Catalysed by nucleoside-diphosphate kinase: ndk (BTG_13165).
3) UTP => CTP. ATP + UTP + Ammonia <=> ADP + Orthophosphate + CTP (R00571, EC 6.3.4.2). Catalysed by CTP synthase: pyrG (BTG_21690). Alternatively: ATP + UTP + L-Glutamine + H2O <=> ADP + Orthophosphate + CTP + L-Glutamate (R00573, EC 6.3.4.2). Catalysed by CTP synthase: pyrG.
4) CTP <=> CDP. ATP + CDP <=> ADP + CTP (R00570, EC 2.7.4.6). Catalysed by nucleoside-diphosphate kinase: ndk.

Reaction sequence 2:
1) ADP => dADP. dADP + Thioredoxin disulfide + H2O <=> Thioredoxin + ADP (R02017, EC 1.17.4.1). Catalysed by ribonucleoside-diphosphate reductase alpha chain: BTG_13975; ribonucleoside-diphosphate reductase beta chain: nrdF (BTG_13970).
2) dADP => dATP. ATP + dADP <=> ADP + dATP (R01137, EC 2.7.4.6). Catalysed by nucleoside-diphosphate kinase: ndk.
3) New starting compound: GDP => dGDP. dGDP + Thioredoxin disulfide + H2O <=> GDP + Thioredoxin (R02019, EC 1.17.4.1). Catalysed by ribonucleoside-diphosphate reductase alpha chain: BTG_13975; ribonucleoside-diphosphate reductase beta chain: nrdF.
4) dGDP => dGTP. ATP + dGDP <=> ADP + dGTP (R01857, EC 2.7.4.6). Catalysed by nucleoside-diphosphate kinase: ndk.
5) New starting compound: CDP => dCDP. dCDP + Thioredoxin disulfide + H2O <=> Thioredoxin + CDP (R02024, EC 1.17.4.1). Catalysed by ribonucleoside-diphosphate reductase alpha chain: BTG_13975; ribonucleoside-diphosphate reductase beta chain: nrdF.
6) dCDP <=> dCTP. ATP + dCDP <=> ADP + dCTP (R02326, EC 2.7.4.6). Catalysed by nucleoside-diphosphate kinase: ndk.
7) New starting compound: UDP => dUDP. dUDP + Thioredoxin disulfide + H2O <=> Thioredoxin + UDP (R02018, EC 1.17.4.1). Catalysed by ribonucleoside-diphosphate reductase alpha chain: BTG_13975; ribonucleoside-diphosphate reductase beta chain: nrdF.
8) dUDP <=> dUTP. ATP + dUDP <=> ADP + dUTP (R02331, EC 2.7.4.6). Catalysed by nucleoside-diphosphate kinase: ndk.

Reaction sequence 3:
1) L-Glutamine => Carbamoyl phosphate. 2 ATP + L-Glutamine + HCO3- + H2O <=> 2 ADP + Orthophosphate + L-Glutamate + Carbamoyl phosphate (R00575, EC 6.3.5.5). Catalysed by carbamoyl-phosphate synthase large subunit: carB (BTG_30340); carbamoyl-phosphate synthase small subunit: BTG_30335.
2) Carbamoyl phosphate => N-Carbamoyl-L-aspartate. Carbamoyl phosphate + L-Aspartate <=> Orthophosphate + N-Carbamoyl-L-aspartate (R01397, EC 2.1.3.2). Catalysed by aspartate carbamoyltransferase catalytic subunit: pyrB (BTG_30325).
3) N-Carbamoyl-L-aspartate <=> (S)-Dihydroorotate. (S)-Dihydroorotate + H2O <=> N-Carbamoyl-L-aspartate (R01993, EC 3.5.2.3). Catalysed by dihydroorotase: BTG_24560, pyrC (BTG_30330).
4) (S)-Dihydroorotate <=> Orotate. (S)-Dihydroorotate + NAD+ <=> Orotate + H+ + NADH (R01869, EC 1.3.1.14). Catalysed by dihydroorotate dehydrogenase electron transfer subunit: BTG_30345; dihydroorotate dehydrogenase (NAD+) catalytic subunit: BTG_30350.
5) Orotate + 5-Phospho-alpha-D-ribose 1-diphosphate <=> Orotidine 5'-phosphate. Orotidine 5'-phosphate + Diphosphate <=> Orotate + 5-Phospho-alpha-D-ribose 1-diphosphate (R01870, EC 2.4.2.10). Catalysed by orotate phosphoribosyltransferase: pyrE (BTG_30360).
6) Orotidine 5'-phosphate => UMP. Orotidine 5'-phosphate <=> UMP + CO2 (R00965, EC 4.1.1.23). Catalysed by orotidine-5'-phosphate decarboxylase: BTG_30355.

Reaction sequence 4 (genes listed for only part of it):
1) UDP => dUDP. Reaction R02018 (BTG_13975, nrdF), as in step 7 of reaction sequence 2.
2) dUDP <=> dUTP. Reaction R02331 (ndk), as in step 8 of reaction sequence 2.
3) dUTP => dUMP. Reaction R02100. No gene is listed for this step.
4) dUMP => dTMP. dUMP + 5,10-Methylenetetrahydrofolate <=> Dihydrofolate + dTMP (R02101, EC 2.1.1.45). Catalysed by thymidylate synthase: thyA (BTG_08930).
5) dTMP => dTDP. ATP + dTMP <=> ADP + dTDP (R02094, EC 2.7.4.9). Catalysed by dTMP kinase: tmk (BTG_20755).
6) dTDP <=> dTTP. ATP + dTDP <=> ADP + dTTP (R02093, EC 2.7.4.6). Catalysed by nucleoside-diphosphate kinase: ndk.

Further reactions:
  Uracil => UMP. UMP + Diphosphate <=> Uracil + 5-Phospho-alpha-D-ribose 1-diphosphate (R00966, EC 2.4.2.9). Catalysed by uracil phosphoribosyltransferase: upp (BTG_21820); pyrimidine operon attenuation protein / uracil phosphoribosyltransferase: BTG_30315.
  UMP => Uridine. UMP + H2O <=> Uridine + Orthophosphate (R00963, EC 3.1.3.5). Catalysed by 5'-nucleotidase: BTG_23960; 5'-nucleotidase / UDP-sugar diphosphatase: BTG_03605.
  Uridine => UMP. ATP + Uridine <=> ADP + UMP (R00964, EC 2.7.1.48). Catalysed by uridine kinase: BTG_03455, BTG_04090, BTG_04375, BTG_27170.
  Uridine => UMP. UTP + Uridine <=> UDP + UMP (R00967). Catalysed by uridine kinase: BTG_03455, BTG_04090, BTG_04375, BTG_27170.
  Uridine => UMP. GTP + Uridine <=> GDP + UMP (R00968, EC 2.7.1.48). Catalysed by uridine kinase: BTG_03455, BTG_04090, BTG_04375, BTG_27170.
  Uridine => UMP. ITP + Uridine <=> IDP + UMP (R00970). Catalysed by uridine kinase: BTG_03455, BTG_04090, BTG_04375, BTG_27170.
  Uridine <=> Uracil. Uridine + Orthophosphate <=> Uracil + alpha-D-Ribose 1-phosphate (R01876, EC 2.4.2.2). Catalysed by pyrimidine-nucleoside phosphorylase: BTG_11330, BTG_28980.
  Uridine => UMP. dGTP + Uridine <=> dGDP + UMP (R01880). Catalysed by uridine kinase: BTG_03455, BTG_04090, BTG_04375, BTG_27170.
  Uridine => UMP. dTTP + Uridine <=> dTDP + UMP (R02097). Catalysed by uridine kinase: BTG_03455, BTG_04090, BTG_04375, BTG_27170.
  Uridine => UMP. dCTP + Uridine <=> dCDP + UMP (R02327). Catalysed by uridine kinase: BTG_03455, BTG_04090, BTG_04375, BTG_27170.
  Uridine => UMP. dUTP + Uridine <=> dUDP + UMP (R02332). Catalysed by uridine kinase: BTG_03455, BTG_04090, BTG_04375, BTG_27170.
  dUMP => dUDP. ATP + dUMP <=> ADP + dUDP (R02098, EC 2.7.4.9). Catalysed by dTMP kinase: tmk.
  dUMP => Deoxyuridine. dUMP + H2O <=> Deoxyuridine + Orthophosphate (R02102, EC 3.1.3.5). Catalysed by 5'-nucleotidase: BTG_23960; 5'-nucleotidase / UDP-sugar diphosphatase: BTG_03605.
  Deoxyuridine => dUMP. ATP + Deoxyuridine <=> ADP + dUMP (R02099, EC 2.7.1.21). Catalysed by thymidine kinase: BTG_21735.
  Deoxyuridine <=> Uracil. Deoxyuridine + Orthophosphate <=> Uracil + 2-Deoxy-D-ribose 1-phosphate (R02484, EC 2.4.2.2). Catalysed by pyrimidine-nucleoside phosphorylase: BTG_11330, BTG_28980.
  dTMP => Thymidine. dTMP + H2O <=> Thymidine + Orthophosphate (R01569, EC 3.1.3.5). Catalysed by 5'-nucleotidase: BTG_23960; 5'-nucleotidase / UDP-sugar diphosphatase: BTG_03605.
  Thymidine => dTMP. ATP + Thymidine <=> ADP + dTMP (R01567, EC 2.7.1.21). Catalysed by thymidine kinase: BTG_21735.
  Thymidine <=> Thymine + 2-Deoxy-D-ribose 1-phosphate. Thymidine + Orthophosphate <=> Thymine + 2-Deoxy-D-ribose 1-phosphate (R01570, EC 2.4.2.2). Catalysed by pyrimidine-nucleoside phosphorylase: BTG_11330, BTG_28980.
  dTTP => dTMP. dTTP + H2O <=> dTMP + Diphosphate (R11323, EC 3.6.1.-). Catalysed by nucleoside triphosphate pyrophosphatase: BTG_26535.
  UTP => UMP. UTP + H2O <=> UMP + Diphosphate (R00662, EC 3.6.1.-). Catalysed by nucleoside triphosphate pyrophosphatase: BTG_26535.
  UTP => dUTP. UTP + Formate <=> dUTP + CO2 + H2O (R11635, EC 1.1.98.6). Catalysed by ribonucleoside-triphosphate reductase (formate): BTG_01335.
  CTP => CMP. CTP + H2O <=> CMP + Diphosphate (R00515, EC 3.6.1.-). Catalysed by nucleoside triphosphate pyrophosphatase: BTG_26535.
  Cytosine <=> Cytidine. Cytidine + Orthophosphate <=> Cytosine + alpha-D-Ribose 1-phosphate (R02296, EC 2.4.2.2). Catalysed by pyrimidine-nucleoside phosphorylase: BTG_11330, BTG_28980.
  Cytidine => CMP. ATP + Cytidine <=> ADP + CMP (R00513, EC 2.7.1.48). Catalysed by uridine kinase: BTG_03455, BTG_04090, BTG_04375, BTG_27170.
  CMP => Cytidine. CMP + H2O <=> Cytidine + Orthophosphate (R00511, EC 3.1.3.5). Catalysed by 5'-nucleotidase: BTG_23960; 5'-nucleotidase / UDP-sugar diphosphatase: BTG_03605.
  Cytidine => CMP. UTP + Cytidine <=> UDP + CMP (R00516). Catalysed by uridine kinase: BTG_03455, BTG_04090, BTG_04375, BTG_27170.
  CMP <=> CDP. ATP + CMP <=> ADP + CDP (R00512, EC 2.7.4.25). Catalysed by CMP/dCMP kinase: cmk (BTG_13255).
  dCMP => dUMP. dCMP + H2O <=> dUMP + Ammonia (R01663, EC 3.5.4.12). Catalysed by dCMP deaminase: BTG_27445, BTG_27500.
  dCMP => Deoxycytidine. dCMP + H2O <=> Deoxycytidine + Orthophosphate (R01664, EC 3.1.3.5). Catalysed by 5'-nucleotidase: BTG_23960; 5'-nucleotidase / UDP-sugar diphosphatase: BTG_03605.
  Deoxycytidine => dCMP. ATP + Deoxycytidine <=> ADP + dCMP (R01666, EC 2.7.1.74). Catalysed by deoxyadenosine/deoxycytidine kinase: BTG_20810.
  dCMP <=> dCDP. ATP + dCMP <=> ADP + dCDP (R01665, EC 2.7.4.25). Catalysed by CMP/dCMP kinase: cmk.
  2'-Deoxy-5-hydroxymethylcytidine-5'-diphosphate => 2'-Deoxy-5-hydroxymethylcytidine-5'-triphosphate. 2'-Deoxy-5-hydroxymethylcytidine-5'-diphosphate + ATP <=> 2'-Deoxy-5-hydroxymethylcytidine-5'-triphosphate + ADP (R00139, EC 2.7.4.6). Catalysed by nucleoside-diphosphate kinase: ndk.
  Deoxycytidine => Deoxyuridine. Deoxycytidine + H2O <=> Deoxyuridine + Ammonia (R02485, EC 3.5.4.5). Catalysed by cytidine deaminase: BTG_11325, BTG_27630.
  dCTP => dUTP. dCTP + H2O <=> dUTP + Ammonia (R02325, EC 3.5.4.13). Catalysed by dCTP deaminase: BTG_27460.
  Cytidine => CMP. GTP + Cytidine <=> GDP + CMP (R00517, EC 2.7.1.48). Catalysed by uridine kinase: BTG_03455, BTG_04090, BTG_04375, BTG_27170.
  Cytidine => CMP. dATP + Cytidine <=> dADP + CMP (R01548). Catalysed by uridine kinase: BTG_03455, BTG_04090, BTG_04375, BTG_27170.
  Cytidine => Uridine. Cytidine + H2O <=> Uridine + Ammonia (R01878, EC 3.5.4.5). Catalysed by cytidine deaminase: BTG_11325, BTG_27630.
  Cytidine => CMP. dGTP + Cytidine <=> dGDP + CMP (R02091). Catalysed by uridine kinase: BTG_03455, BTG_04090, BTG_04375, BTG_27170.
  Cytidine => CMP. dCTP + Cytidine <=> dCDP + CMP (R02371). Catalysed by uridine kinase: BTG_03455, BTG_04090, BTG_04375, BTG_27170.
  Cytidine => CMP. dUTP + Cytidine <=> dUDP + CMP (R02372). Catalysed by uridine kinase: BTG_03455, BTG_04090, BTG_04375, BTG_27170.
  CTP => dCTP. CTP + Formate <=> dCTP + CO2 + H2O (R11636, EC 1.1.98.6). Catalysed by ribonucleoside-triphosphate reductase (formate): BTG_01335.
  2',3'-Cyclic UMP => 3'-UMP. 2',3'-Cyclic UMP + H2O <=> 3'-UMP (R03538, EC 3.1.4.16). Catalysed by 2',3'-cyclic-nucleotide 2'-phosphodiesterase / 3'-nucleotidase: BTG_00920, BTG_06015, BTG_28790; 2',3'-cyclic-nucleotide 2'-phosphodiesterase: BTG_00355.
  3'-UMP => Uridine. 3'-UMP + H2O <=> Uridine + Orthophosphate (R01877, EC 3.1.3.6). Catalysed by 2',3'-cyclic-nucleotide 2'-phosphodiesterase / 3'-nucleotidase: BTG_00920, BTG_06015, BTG_28790.
  2',3'-Cyclic CMP => 3'-CMP. 2',3'-Cyclic CMP + H2O <=> 3'-CMP (R03929, EC 3.1.4.16). Catalysed by 2',3'-cyclic-nucleotide 2'-phosphodiesterase / 3'-nucleotidase: BTG_00920, BTG_06015, BTG_28790; 2',3'-cyclic-nucleotide 2'-phosphodiesterase: BTG_00355.
  3'-CMP => Cytidine. 3'-CMP + H2O <=> Cytidine + Orthophosphate (R02370, EC 3.1.3.6). Catalysed by 2',3'-cyclic-nucleotide 2'-phosphodiesterase / 3'-nucleotidase: BTG_00920, BTG_06015, BTG_28790.

Compounds on the reference map, across all species:
UDP; DNA; RNA; CMP; CTP; L-Glutamine; UTP; Urea; beta-Alanine; UMP; Uracil; CDP; 5-Phospho-alpha-D-ribose 1-diphosphate; Carbamoyl phosphate; Thymine; Thymidine; 3-Oxopropanoate; dCMP; Orotate; Uridine; (S)-Dihydroorotate; dTDP; dTMP; dUMP; Cytosine; Malonate; 5,6-Dihydrouracil; N-Carbamoyl-L-aspartate; dCTP; dTTP; dUTP; Cytidine; Deoxyuridine; 2-Deoxy-D-ribose 1-phosphate; dCDP; Barbiturate; Deoxycytidine; 3',5'-Cyclic CMP; 3-Hydroxypropanoate; Orotidine 5'-phosphate; Pseudouridine 5'-phosphate; (R)-3-Amino-2-methylpropanoate; dUDP; 3'-UMP; Carbamate; Pseudouridine; Methylmalonate; 2',3'-Cyclic CMP; 2',3'-Cyclic UMP; 5-Methylcytosine; 3-Ureidopropionate; 5-Hydroxymethyldeoxycytidylate; 5-Methylbarbiturate; 3'-CMP; P1,P4-Bis(5'-uridyl) tetraphosphate; 2'-Deoxy-5-hydroxymethylcytidine-5'-diphosphate; 2'-Deoxy-5-hydroxymethylcytidine-5'-triphosphate; 3-Oxo-3-ureidopropanoate; (Z)-3-Ureidoacrylate peracid; (Z)-3-Peroxyaminoacrylate; Aminoacrylate; Ureidoacrylate; 3-Oxo-3-ureidoisobutyrate; (R)-5,6-Dihydrothymine; (R)-3-Ureidoisobutyrate; 3',5'-Cyclic UMP

Name of this pathway: Pyrimidine metabolism - Bacillus thuringiensis HD-771
KEGG pathway bti00240
Class: Metabolism > Nucleotide metabolism

Modules complete in this genome:
  Pyrimidine ribonucleotide biosynthesis, UMP => UDP/UTP,CDP/CTP (M00052)
  Deoxyribonucleotide biosynthesis, ADP/GDP/CDP/UDP => dATP/dGTP/dCTP/dUTP (M00053)

Related pathways:
  Pentose phosphate pathway; Arginine biosynthesis; Alanine, aspartate and glutamate metabolism; Valine, leucine and isoleucine degradation; beta-Alanine metabolism
